Organism: Saccharomyces cerevisiae S288C
Source: YMDB

Reactions of these enzymes among the pathway's metabolites
1. PA(12:0/12:0) + Hydrogen Ion + Cytidine triphosphate => Pyrophosphate + CDP-DG(12:0/12:0); enzyme: Phosphatidate cytidylyltransferase (CDS1), Phosphatidate cytidylyltransferase, mitochondrial (TAM41)
2. CDP-DG(12:0/12:0) + Glycerol 3-phosphate => PGP(12:0/12:0) + Hydrogen Ion + Cytidine monophosphate; enzyme: CDP-diacylglycerol--glycerol-3-phosphate 3-phosphatidyltransferase (PGS1)
3. PGP(12:0/12:0) + Water => Phosphate + PG(12:0/12:0); enzyme: Phosphatidylglycerophosphatase GEP4, mitochondrial (GEP4)
4. PG(12:0/12:0) + CDP-DG(12:0/24:1(11Z)) => Cytidine monophosphate + Hydrogen Ion + CL(12:0/12:0/12:0/24:1(11Z)); enzyme: Cardiolipin synthase (CRD1)
5. CL(12:0/12:0/12:0/24:1(11Z)) => 1-MLCL(0:0/12:0/12:0/12:0); enzyme: Cld1p (N1P9W4)
6. 2-MLCL(12:0/12:0/12:0/0:0) => CL(12:0/12:0/12:0/24:1(11Z)); enzyme: Taz1p (N1NWI7)

Proteins
Probable 1-acyl-sn-glycerol-3-phosphate acyltransferase (SLC1, YDL052C, P33333); Glycerol-3-phosphate O-acyltransferase 1 (GPT1, YBL011W, P32784); Glycerol-3-phosphate O-acyltransferase 2 (GPT2, YKR067W, P36148); Lysophospholipid acyltransferase (ALE1, YOR175C, Q08548); CDP-diacylglycerol--glycerol-3-phosphate 3-phosphatidyltransferase (PGS1, YCL004W, P25578); Phosphatidate cytidylyltransferase (CDS1, YBR029C, P38221); Cardiolipin synthase (CRD1, YDL142C, Q07560); Lipase 5 (TGL5, YOR081C, Q12043); Lipase 4 (TGL4, YKR089C, P36165); Phosphatidylglycerophosphatase GEP4, mitochondrial (GEP4, YHR100C, P38812); Taz1p (N1NWI7); Cld1p (N1P9W4); Mitochondrial distribution and morphology protein 35 (MDM35, YKL053C-A, O60200); Mitochondrial distribution and morphology protein 10 (MDM10, YAL010C, P18409); Maintenance of mitochondrial morphology protein 1 (MMM1, YLL006W, P41800); Mitochondrial distribution and morphology protein 34 (MDM34, YGL219C, P53083); Phosphatidate cytidylyltransferase, mitochondrial (TAM41, YGR046W, P53230); Protein UPS1, mitochondrial (UPS1, YLR193C, Q05776); Lysophosphatidic acid:oleoyl-CoA acyltransferase 1 (LOA1, YPR139C, Q06508); Mitochondrial distribution and morphology protein 12 (MDM12, YOL009C, Q92328)

Metabolites
Coenzyme A; Glycerol 3-phosphate; Pyrophosphate; LPA(16:0/0:0); Cytidine triphosphate; Palmityl-CoA; Dihydroxyacetone phosphate; Cytidine monophosphate; NADPH; NADP; hexadec-2-enoyl-CoA; palmitoyl-CoA; hydron; water; phosphate; PA(16:0/16:1(9Z)); CL(12:0/12:0/12:0/24:1(11Z)); 1-MLCL(0:0/12:0/12:0/12:0); 2-MLCL(12:0/12:0/12:0/0:0); CDP-DG(12:0/12:0); CDP-DG(12:0/24:1(11Z)); PA(12:0/12:0); PG(12:0/12:0); Glycerone phosphate; PGP(12:0/12:0)

Pathway: Cardiolipin Biosynthesis CL(12:0/12:0/12:0/24:1(11Z)) (PW005877)